One subsystem of 382_genome (pavan-kumar-s/community_modelling), a genome-scale metabolic model of an organism or community that the file does not name: 19 reactions and 26 genes.

reaction | equation | compartment | EC | gene rule | PMID
quinone reductase | H+ + NADH + Menaquinone 7 => NAD + mql7 | cytosol | 7.1.1.2, 1.6.5.3 | ((NODE_1_938512_936710 or NODE_1_936507_934981) and NODE_1_934971_933517 and (NODE_1_945021_943687 or NODE_1_1333870_1332242) and NODE_1_948538_947420 and (NODE_1_947311_945524 or NODE_1_1331184_1329481) and NODE_1_943637_943164 and NODE_1_940908_939934 and (NODE_1_1660105_1661016 or NODE_1_151279_153675 or NODE_1_153739_156111 or NODE_2_37061_39502 or NODE_2_274229_275530)) or NODE_1_3334507_3335034 or NODE_2_143262_142675 | -
NADH:ubiquinone oxidoreductase | H+ + NADH + Q => NAD + QH2 | cytosol | 1.6.5.9 | (NODE_1_938512_936710 or NODE_1_939916_939377 or NODE_1_936507_934981 or NODE_1_939362_938811 or NODE_1_948538_947420) and NODE_1_934971_933517 and (NODE_1_945021_943687 or NODE_1_1333870_1332242) and NODE_1_947311_945524 and NODE_1_1331184_1329481 and NODE_1_945518_945021 and (NODE_1_943631_940908 or NODE_1_943637_943164) and NODE_1_940908_939934 and (NODE_1_1660105_1661016 or NODE_1_151279_153675 or NODE_1_153739_156111 or NODE_2_37061_39502 or NODE_2_274229_275530) | -
NADH dehydrogenase (ubiquinone-8 & 3 protons) (periplasm) | 5 H+ [cytosol] + NADH [cytosol] + Ubiquinone-8 [cytosol] <=> NAD [cytosol] + 4 H+ [extracellular space] + Ubiquinol-8 [cytosol] | several | 7.1.1.2, 1.6.5.3 | (NODE_1_938512_936710 or NODE_1_936507_934981) and NODE_1_934971_933517 and (NODE_1_945021_943687 or NODE_1_1333870_1332242) and NODE_1_948538_947420 and (NODE_1_947311_945524 or NODE_1_1331184_1329481) and NODE_1_943637_943164 and NODE_1_940908_939934 and (NODE_1_1660105_1661016 or NODE_1_151279_153675 or NODE_1_153739_156111 or NODE_2_37061_39502 or NODE_2_274229_275530) | -
dihydronicotinamide adenine dinucleotide-coenzyme Q reductase | H+ + NADH + Ubiquinone-8 => NAD + Ubiquinol-8 | cytosol | 7.1.1.2, 1.6.5.3 | (NODE_1_938512_936710 or NODE_1_936507_934981) and NODE_1_934971_933517 and (NODE_1_945021_943687 or NODE_1_1333870_1332242) and NODE_1_948538_947420 and (NODE_1_947311_945524 or NODE_1_1331184_1329481) and NODE_1_943637_943164 and NODE_1_940908_939934 and (NODE_1_1660105_1661016 or NODE_1_151279_153675 or NODE_1_153739_156111 or NODE_2_37061_39502 or NODE_2_274229_275530) | -
Complex I dehydrogenase | H+ + NADH + Ubiquinone-6 => NAD + Ubiquinol-6 | cytosol | 7.1.1.2, 1.6.5.3 | (NODE_1_938512_936710 or NODE_1_936507_934981) and NODE_1_934971_933517 and (NODE_1_945021_943687 or NODE_1_1333870_1332242) and NODE_1_948538_947420 and (NODE_1_947311_945524 or NODE_1_1331184_1329481) and NODE_1_943637_943164 and NODE_1_940908_939934 and (NODE_1_1660105_1661016 or NODE_1_151279_153675 or NODE_1_153739_156111 or NODE_2_37061_39502 or NODE_2_274229_275530) | -
NADH dehydrogenase (menaquinone-7 & 4 protons) | 5 H+ [cytosol] + NADH [cytosol] + Menaquinone 7 [cytosol] => NAD [cytosol] + 4 H+ [extracellular space] + mql7 [cytosol] | several | 7.1.1.2, 1.6.5.3 | (NODE_1_938512_936710 or NODE_1_936507_934981) and NODE_1_934971_933517 and (NODE_1_945021_943687 or NODE_1_1333870_1332242) and NODE_1_948538_947420 and (NODE_1_947311_945524 or NODE_1_1331184_1329481) and NODE_1_943637_943164 and NODE_1_940908_939934 and (NODE_1_1660105_1661016 or NODE_1_151279_153675 or NODE_1_153739_156111 or NODE_2_37061_39502 or NODE_2_274229_275530) | -
NADH dehydrogenase (methylmenaquinone-7 & 4 protons) | 5 H+ [cytosol] + NADH [cytosol] + methylmenaquinone 7 [cytosol] <=> NAD [cytosol] + 4 H+ [extracellular space] + methymenaquinol 7 [cytosol] | several | 7.1.1.2, 1.6.5.3 | (NODE_1_938512_936710 or NODE_1_936507_934981) and NODE_1_934971_933517 and (NODE_1_945021_943687 or NODE_1_1333870_1332242) and NODE_1_948538_947420 and (NODE_1_947311_945524 or NODE_1_1331184_1329481) and NODE_1_943637_943164 and NODE_1_940908_939934 and (NODE_1_1660105_1661016 or NODE_1_151279_153675 or NODE_1_153739_156111 or NODE_2_37061_39502 or NODE_2_274229_275530) | -
fumarate reductase | Fumarate + Menaquinol 8 => Succinate + Menaquinone 8 | cytosol | 1.3.5.1 | NODE_1_3032385_3031993 and (NODE_1_3999971_4000684 or NODE_1_3998189_3999952 or NODE_1_3034829_3033183) | -
fumarate reductase complex (i.e. FRD, involved in anaerobic respiration, repressed in aerobic respiration) | Succinate + Ubiquinone-8 => Fumarate + Ubiquinol-8 | cytosol | 1.3.5.1 | NODE_1_3999971_4000684 or NODE_1_3034835_3033189 or NODE_1_3998189_3999952 | -
fumarate reductase | Fumarate + 2-Demethylmenaquinol 8 => Succinate + 2-Demethylmenaquinone 8 | cytosol | 1.3.5.1 | NODE_1_3032385_3031993 and (NODE_1_3999971_4000684 or NODE_1_3998189_3999952 or NODE_1_3034829_3033183) | -
Succinic dehydrogenase | Succinate + Ubiquinone-6 => Fumarate + Ubiquinol-6 | cytosol | 1.3.5.1 | NODE_1_3999971_4000684 or NODE_1_3034835_3033189 or NODE_1_3998189_3999952 | -
succinate dehydrogenase (menaquinol 7:0 proton) | Fumarate [cytosol] + mql7 [extracellular space] <=> Succinate [cytosol] + Menaquinone 7 [extracellular space] | several | 1.3.5.1 | NODE_1_3032385_3031993 and (NODE_1_3999971_4000684 or NODE_1_3998189_3999952 or NODE_1_3034829_3033183) | -
succinate dehydrogenase (methylmenaquinol 7: 0proton) | Fumarate [cytosol] + methymenaquinol 7 [extracellular space] => Succinate [cytosol] + methylmenaquinone 7 [extracellular space] | several | 1.3.5.1 | NODE_1_3032385_3031993 and (NODE_1_3999971_4000684 or NODE_1_3998189_3999952 or NODE_1_3034829_3033183) | -
quinone reductase | H+ + NADH + 2-Demethylmenaquinone 8 => NAD + 2-Demethylmenaquinol 8 | cytosol | 7.1.1.2, 1.6.5.3 | ((NODE_1_938512_936710 or NODE_1_936507_934981) and NODE_1_934971_933517 and (NODE_1_945021_943687 or NODE_1_1333870_1332242) and NODE_1_948538_947420 and (NODE_1_947311_945524 or NODE_1_1331184_1329481) and NODE_1_943637_943164 and NODE_1_940908_939934 and (NODE_1_1660105_1661016 or NODE_1_151279_153675 or NODE_1_153739_156111 or NODE_2_37061_39502 or NODE_2_274229_275530)) or NODE_1_3334507_3335034 or NODE_2_143262_142675 | -
NADH dehydrogenase (demethylmenaquinone-8 & 3 protons) (periplasm) | NAD [cytosol] + 3 H+ [extracellular space] + 2-Demethylmenaquinol 8 [cytosol] => 4 H+ [cytosol] + NADH [cytosol] + 2-Demethylmenaquinone 8 [cytosol] | several | 7.1.1.2, 1.6.5.3 | (NODE_1_938512_936710 or NODE_1_936507_934981) and NODE_1_934971_933517 and (NODE_1_945021_943687 or NODE_1_1333870_1332242) and NODE_1_948538_947420 and (NODE_1_947311_945524 or NODE_1_1331184_1329481) and NODE_1_943637_943164 and NODE_1_940908_939934 and (NODE_1_1660105_1661016 or NODE_1_151279_153675 or NODE_1_153739_156111 or NODE_2_37061_39502 or NODE_2_274229_275530) | -
NADH dehydrogenase (demethylmenaquinone-8 & 2.8 protons) | 3.8 H+ [cytosol] + NADH [cytosol] + 2-Demethylmenaquinone 8 [cytosol] => NAD [cytosol] + 2.8 H+ [extracellular space] + 2-Demethylmenaquinol 8 [cytosol] | several | 7.1.1.2, 1.6.5.3 | (NODE_1_938512_936710 or NODE_1_936507_934981) and NODE_1_934971_933517 and (NODE_1_945021_943687 or NODE_1_1333870_1332242) and NODE_1_948538_947420 and (NODE_1_947311_945524 or NODE_1_1331184_1329481) and NODE_1_943637_943164 and NODE_1_940908_939934 and (NODE_1_1660105_1661016 or NODE_1_151279_153675 or NODE_1_153739_156111 or NODE_2_37061_39502 or NODE_2_274229_275530) | -
NADH dehydrogenase (menaquinone-8 & 0 protons) | H+ + NADH + Menaquinone 8 => NAD + Menaquinol 8 | cytosol | 7.1.1.2, 1.6.5.3 | (NODE_1_938512_936710 or NODE_1_936507_934981) and NODE_1_934971_933517 and (NODE_1_945021_943687 or NODE_1_1333870_1332242) and NODE_1_948538_947420 and (NODE_1_947311_945524 or NODE_1_1331184_1329481) and NODE_1_943637_943164 and NODE_1_940908_939934 and (NODE_1_1660105_1661016 or NODE_1_151279_153675 or NODE_1_153739_156111 or NODE_2_37061_39502 or NODE_2_274229_275530) | -
NADH dehydrogenase (menaquinone-8 & 3 protons) (periplasm) | NAD [cytosol] + 3 H+ [extracellular space] + Menaquinol 8 [cytosol] => 4 H+ [cytosol] + NADH [cytosol] + Menaquinone 8 [cytosol] | several | 7.1.1.2, 1.6.5.3 | (NODE_1_938512_936710 or NODE_1_936507_934981) and NODE_1_934971_933517 and (NODE_1_945021_943687 or NODE_1_1333870_1332242) and NODE_1_948538_947420 and (NODE_1_947311_945524 or NODE_1_1331184_1329481) and NODE_1_943637_943164 and NODE_1_940908_939934 and (NODE_1_1660105_1661016 or NODE_1_151279_153675 or NODE_1_153739_156111 or NODE_2_37061_39502 or NODE_2_274229_275530) | -
NADH dehydrogenase (menaquinone-8 & 2 protons) | 3 H+ [cytosol] + NADH [cytosol] + Menaquinone 8 [cytosol] => NAD [cytosol] + 2 H+ [extracellular space] + Menaquinol 8 [cytosol] | several | 7.1.1.2, 1.6.5.3 | (NODE_1_938512_936710 or NODE_1_936507_934981) and NODE_1_934971_933517 and (NODE_1_945021_943687 or NODE_1_1333870_1332242) and NODE_1_948538_947420 and (NODE_1_947311_945524 or NODE_1_1331184_1329481) and NODE_1_943637_943164 and NODE_1_940908_939934 and (NODE_1_1660105_1661016 or NODE_1_151279_153675 or NODE_1_153739_156111 or NODE_2_37061_39502 or NODE_2_274229_275530) | -

Genes: NODE_1_938512_936710, NODE_1_936507_934981, NODE_1_934971_933517, NODE_1_945021_943687, NODE_1_1333870_1332242, NODE_1_948538_947420, NODE_1_947311_945524, NODE_1_1331184_1329481, NODE_1_943637_943164, NODE_1_940908_939934, NODE_1_1660105_1661016, NODE_1_151279_153675, NODE_1_153739_156111, NODE_2_37061_39502, NODE_2_274229_275530, NODE_1_3334507_3335034, NODE_2_143262_142675, NODE_1_939916_939377, NODE_1_939362_938811, NODE_1_945518_945021, NODE_1_943631_940908, NODE_1_3032385_3031993, NODE_1_3999971_4000684, NODE_1_3998189_3999952, NODE_1_3034829_3033183, NODE_1_3034835_3033189

Subsystem: aerobic respiration III (alternative oxidase pathway)